De Novo Triacylglycerol Biosynthesis TG(18:2(9Z,12Z)/22:5(7Z,10Z,13Z,16Z,19Z)/22:5(7Z,10Z,13Z,16Z,19Z)) (SMP0066847, PW067857)

Organism: Mus musculus
Category: Metabolite Pathway / Metabolic
Propagated by homology from SMP0024410

Steps:
1. NADH + Dihydroxyacetone phosphate + Hydrogen Ion => NAD + Glycerol 3-phosphate; enzyme: Glycerol-3-phosphate dehydrogenase [NAD(+)], cytoplasmic (Gpd1)
2. Linoleoyl-CoA + Glycerol 3-phosphate => Coenzyme A + LPA(18:2(9Z,12Z)/0:0); enzyme: Glycerol-3-phosphate acyltransferase 1, mitochondrial (Gpam)
3. Transport: LPA(18:2(9Z,12Z)/0:0) [Mitochondrial Outer Membrane] => LPA(18:2(9Z,12Z)/0:0) [Endoplasmic Reticulum Membrane]
4. Clupanodonoyl-CoA + LPA(18:2(9Z,12Z)/0:0) => Coenzyme A + PA(18:2(9Z,12Z)/22:5(7Z,10Z,13Z,16Z,19Z)); enzyme: 1-acyl-sn-glycerol-3-phosphate acyltransferase beta (Agpat2)
5. PA(18:2(9Z,12Z)/22:5(7Z,10Z,13Z,16Z,19Z)) + Water => Phosphate + DG(18:2(9Z,12Z)/22:5(7Z,10Z,13Z,16Z,19Z)/0:0); enzyme: Phosphatidate phosphatase LPIN1 (Lpin1)
6. Clupanodonoyl-CoA + DG(18:2(9Z,12Z)/22:5(7Z,10Z,13Z,16Z,19Z)/0:0) => Coenzyme A + TG(18:2(9Z,12Z)/22:5(7Z,10Z,13Z,16Z,19Z)/22:5(7Z,10Z,13Z,16Z,19Z)); enzyme: Diacylglycerol O-acyltransferase 1 (Dgat1)

Linked pathways:
Glycolysis via Dihydroxyacetone phosphate

Proteins:
Diacylglycerol O-acyltransferase 1 (Dgat1, Q9Z2A7); Glycerol-3-phosphate acyltransferase 1, mitochondrial (Gpam, Q61586); Phosphatidate phosphatase LPIN1 (Lpin1, Q91ZP3); 1-acyl-sn-glycerol-3-phosphate acyltransferase beta (Agpat2, Q8K3K7); Glycerol-3-phosphate dehydrogenase [NAD(+)], cytoplasmic (Gpd1, P13707)

Metabolites:
Clupanodonoyl-CoA; Coenzyme A; DG(18:2(9Z,12Z)/22:5(7Z,10Z,13Z,16Z,19Z)/0:0); Dihydroxyacetone phosphate; Glycerol 3-phosphate; Hydrogen Ion; LPA(18:2(9Z,12Z)/0:0); Linoleoyl-CoA; NAD; NADH; PA(18:2(9Z,12Z)/22:5(7Z,10Z,13Z,16Z,19Z)); Phosphate; TG(18:2(9Z,12Z)/22:5(7Z,10Z,13Z,16Z,19Z)/22:5(7Z,10Z,13Z,16Z,19Z)); Water

Summary:
A triglyceride (TG, triacylglycerol, TAG, or triacylglyceride) is an ester derived from glycerol and three fatty acids. Triglycerides are the main constituents of body fat in humans and other animals, as well as vegetable fat. They are also present in the blood to enable the bidirectional transference of adipose fat and blood glucose from the liver, and are a major component of human skin oils (Wikipedia). De novo biosynthesis of triglycerides is also known as the phosphatidic acid pathway, and it is mainly associated with the liver and adipose tissue. All membrane-localized enzymes are coloured dark green in the image. First, dihydroxyacetone phosphate (or glycerone phosphate) from glycolysis is used by the cytosolic enzyme glycerol-3-phosphate dehydrogenase [NAD(+)] to synthesize sn-glycerol 3-phosphate. Second, the mitochondrial outer membrane enzyme glycerol-3-phosphate acyltransferase esterifies an acyl-group to the sn-1 position of sn-glycerol 3-phosphate to form 1-acyl-sn-glycerol 3-phosphate (lysophosphatidic acid or LPA). The next three steps are localized to the endoplasmic reticulum membrane. The enzyme 1-acyl-sn-glycerol-3-phosphate acyltransferase converts LPA into phosphatidic acid (1,2-diacyl-sn-glycerol 3-phosphate) by esterifying an acyl-group to the sn-2 position of the glycerol backbone. Next, magnesium-dependent phosphatidate phosphatase catalyzes the conversion of phosphatidic acid into diacylglycerol. Last, the enzyme diacylglycerol O-acyltransferase synthesizes triacylglycerol from diacylglycerol and a fatty acyl-CoA.

References:
PMID 8944226, PMID 3027100, PMID 3755721, PMID 3015943, PMID 11792863, PMID 11138012, PMID 16141072